Pyruvate metabolism in an organism or community that the file does not name
Subsystem of HOT1A3_Genbank_annotations_parsed_by_Pathway_Tools_gapfill_model_SEED_model (wosnat/HOT1A3-model), a genome-scale metabolic model of an organism or community that the file does not name. It holds 7 reactions and 10 genes.
The model file names no subsystems; reactions are grouped by the subsystem or pathway that their identifiers have in BiGG, VMH, KEGG or MetaCyc, so a group may be only a fragment of its pathway.

1. oxaloacetate carboxy lyase pyruvate forming, EC 1.1.1.38, 1.1.1.40, 4.1.1.112
   Oxaloacetate + H+ → CO2 + Pyruvate  (cytosol_0)
   Genes: ACZ81_RS17700

2. Lactate NAD plus oxidoreductase, EC 1.1.1.28
   NAD + D-Lactate ⇌ NADH + Pyruvate + H+  (cytosol_0)
   Genes: ACZ81_RS12895 or ACZ81_RS16060

3. acetyl CoA glyoxylate C acetyltransferase thioester hydrolysing carboxymethyl forming, EC 2.3.3.9, 4.1.3.2
   H2O + Acetyl-CoA + Glyoxalate → CoA + H+ + L-Malate  (cytosol_0)
   Genes: ACZ81_RS13695

4. S malate NAD plus oxidoreductase decarboxylating, EC 1.1.1.38, 1.1.1.39
   NAD + L-Malate → NADH + CO2 + Pyruvate  (cytosol_0)
   Genes: ACZ81_RS17700

5. S Lactoylglutathione hydrolase, EC 3.1.2.6
   H2O + (R)-S-Lactoylglutathione → GSH + H+ + D-Lactate  (cytosol_0)
   Genes: ACZ81_RS12140

6. S Lactoylglutathione methylglyoxal lyase isomerizing, EC 4.4.1.5
   (R)-S-Lactoylglutathione ⇌ GSH + 2-Oxopropanal  (cytosol_0)
   Genes: ACZ81_RS12375 or ACZ81_RS05945 or ACZ81_RS14165

7. lactate hydro lyase, EC 4.2.1.130
   H2O + 2-Oxopropanal ⇌ H+ + D-Lactate  (cytosol_0)
   Genes: ACZ81_RS07485 or ACZ81_RS06520

Genes: ACZ81_RS17700, ACZ81_RS12895, ACZ81_RS16060, ACZ81_RS13695, ACZ81_RS07485, ACZ81_RS06520, ACZ81_RS12140, ACZ81_RS12375, ACZ81_RS05945, ACZ81_RS14165